Valine, leucine and isoleucine biosynthesis in Komagataella pastoris
Subsystem of Pichia pastoris (Fxe/biomodels), a genome-scale metabolic model of Komagataella pastoris. It holds 19 reactions.

1. 2-Acetolactate pyruvate-lyase (carboxylating)
   Pyruvate + 2-(alpha-Hydroxyethyl)thiamine diphosphate -> Thiamin diphosphate + 2-Acetolactate  (mitochondria)

2. 2-Acetolactate methylmutase
   2-Acetolactate -> 3-Hydroxy-3-methyl-2-oxobutanoic acid  (mitochondria)

3. (R)-2,3-Dihydroxy-3-methylbutanoate:NADP+ oxidoreductase
   H+ + NADPH + 3-Hydroxy-3-methyl-2-oxobutanoic acid -> NADP+ + (R)-2,3-Dihydroxy-3-methylbutanoate  (mitochondria)

4. (R)-2,3-Dihydroxy-3-methylbutanoate hydro-lyase
   (R)-2,3-Dihydroxy-3-methylbutanoate -> H2O + 3-Methyl-2-oxobutanoic acid  (mitochondria)

5. (S)-2-Aceto-2-hydroxybutanoate pyruvate-lyase (carboxylating)
   2-(alpha-Hydroxyethyl)thiamine diphosphate + 2-Oxobutanoate -> Thiamin diphosphate + (S)-2-Aceto-2-hydroxybutanoate  (mitochondria)

6. (R)-2,3-Dihydroxy-3-methylpentanoate:NADP+ oxidoreductase
   (S)-2-Aceto-2-hydroxybutanoate -> (R)-3-Hydroxy-3-methyl-2-oxopentanoate  (mitochondria)

7. (R)-2,3-Dihydroxy-3-methylpentanoate:NADP+ oxidoreductase
   H+ + NADPH + (R)-3-Hydroxy-3-methyl-2-oxopentanoate -> NADP+ + (R)-2,3-Dihydroxy-3-methylpentanoate  (mitochondria)

8. 2,3-Dihydroxy-3-methylbutanoate hydro-lyase
   (R)-2,3-Dihydroxy-3-methylpentanoate <-> H2O + (S)-3-Methyl-2-oxopentanoic acid  (mitochondria)

9. D-citramalate synthase
   H2O + Pyruvate + Acetyl-CoA -> CoA + (R)-2-Methylmalate  (cytoplasm)

10. (R)-2-Methylmalate hydro-lyase
   (R)-2-Methylmalate -> H2O + 2-Methylmaleate  (cytoplasm)

11. 3-isopropylmalate/(R)-2-methylmalate dehydratase
   H2O + 2-Methylmaleate -> D-erythro-3-Methylmalate  (cytoplasm)

12. (2R,3S)-3-methylmalate:NAD+ oxidoreductase
   NAD+ + D-erythro-3-Methylmalate -> NADH + H+ + CO2 + 2-Oxobutanoate  (cytoplasm)

13. 2-Isopropylmalate hydro-lyase
   (2S)-2-Isopropylmalate <-> H2O + 2-Isopropylmaleate  (cytoplasm)

14. 3-Isopropylmalate hydro-lyase
   H2O + 2-Isopropylmaleate <-> (2R,3S)-3-Isopropylmalate  (cytoplasm)

15. 3-Isopropylmalate:NAD+ oxidoreductase
   NAD+ + (2R,3S)-3-Isopropylmalate <-> NADH + H+ + (2S)-2-Isopropyl-3-oxosuccinate  (cytoplasm)

16. (2S)-2-Isopropyl-3-oxosuccinate
   (2S)-2-Isopropyl-3-oxosuccinate -> CO2 + 4-Methyl-2-oxopentanoate  (cytoplasm)

17. L-Leucine:2-oxoglutarate aminotransferase
   L-Glutamate + 4-Methyl-2-oxopentanoate <-> 2-Oxoglutarate + L-Leucine  (cytoplasm)

18. L-Valine:2-oxoglutarate aminotransferase
   3-Methyl-2-oxobutanoic acid + L-Glutamate <-> 2-Oxoglutarate + L-Valine  (cytoplasm)

19. L-Valine:pyruvate aminotransferase
   Pyruvate + L-Valine <-> 3-Methyl-2-oxobutanoic acid + L-Alanine  (cytoplasm)